A KEGG organism pathway
Organism: Burkholderia pseudomallei NCTC 13179 (Prokaryotes > Bacteria > Betaproteobacteria > Burkholderia)
Derived from the reference map by orthology, which does not show that the pathway is active here.

[Reaction sequence 1]
(1) L-Glutamate => N-Acetyl-L-glutamate. Acetyl-CoA + L-Glutamate <=> CoA + N-Acetyl-L-glutamate (R00259, EC 2.3.1.1). Catalysed by glutamate N-acetyltransferase / amino-acid N-acetyltransferase: argJ (BBK_1904); amino-acid N-acetyltransferase: argA (BBK_2632).
(2) N-Acetyl-L-glutamate => N-Acetyl-L-glutamate 5-phosphate. ATP + N-Acetyl-L-glutamate <=> ADP + N-Acetyl-L-glutamate 5-phosphate (R02649, EC 2.7.2.8). Catalysed by acetylglutamate kinase: argB (BBK_1271).
(3) N-Acetyl-L-glutamate 5-phosphate => N-Acetyl-L-glutamate 5-semialdehyde. N-Acetyl-L-glutamate 5-semialdehyde + Orthophosphate + NADP+ <=> N-Acetyl-L-glutamate 5-phosphate + NADPH + H+ (R03443, EC 1.2.1.38). Catalysed by N-acetyl-gamma-glutamyl-phosphate reductase: argC (BBK_1615).
(4) N-Acetyl-L-glutamate 5-semialdehyde => N-Acetylornithine. N-Acetylornithine + 2-Oxoglutarate <=> N-Acetyl-L-glutamate 5-semialdehyde + L-Glutamate (R02283, EC 2.6.1.11). Catalysed by acetylornithine/N-succinyldiaminopimelate aminotransferase: argD (BBK_576).
(5) N-Acetylornithine => L-Ornithine. N-Acetylornithine + H2O <=> Acetate + L-Ornithine (R00669, EC 3.5.1.16). Catalysed by acetylornithine deacetylase: argE (BBK_2866). Alternatively: N-Acetylornithine + L-Glutamate <=> L-Ornithine + N-Acetyl-L-glutamate (R02282, EC 2.3.1.35). Catalysed by glutamate N-acetyltransferase / amino-acid N-acetyltransferase: argJ.

[Reaction sequence 2]
(1) Carbamoyl phosphate + L-Ornithine => L-Citrulline. Carbamoyl phosphate + L-Ornithine <=> Orthophosphate + L-Citrulline (R01398, EC 2.1.3.3). Catalysed by ornithine carbamoyltransferase: argF (BBK_3229), argF (BBK_637).
(2) L-Citrulline + L-Aspartate => N-(L-Arginino)succinate. ATP + L-Citrulline + L-Aspartate <=> AMP + Diphosphate + N-(L-Arginino)succinate (R01954, EC 6.3.4.5). Catalysed by argininosuccinate synthase: argG (BBK_3205), argG (BBK_1166).
(3) N-(L-Arginino)succinate => L-Arginine + Fumarate. N-(L-Arginino)succinate <=> Fumarate + L-Arginine (R01086, EC 4.3.2.1). Catalysed by argininosuccinate lyase: argH (BBK_510), BBK_3199, argH (BBK_3204), BBK_2745.

[Reaction sequence 3 (genes listed for only part of it)]
(1) Ammonia => L-Glutamine. ATP + L-Glutamate + Ammonia <=> ADP + Orthophosphate + L-Glutamine (R00253, EC 6.3.1.2). Catalysed by glutamine synthetase: BBK_5676, BBK_2621, glnA (BBK_2639).
(2) L-Glutamine => Carbamoyl phosphate. 2 ATP + L-Glutamine + HCO3- + H2O <=> 2 ADP + Orthophosphate + L-Glutamate + Carbamoyl phosphate (R00575, EC 6.3.5.5). Catalysed by carbamoyl-phosphate synthase large subunit: carB (BBK_168); carbamoyl-phosphate synthase small subunit: carA (BBK_170).
(3) Carbamoyl phosphate => L-Citrulline. Reaction R01398 (argF), as in step 1 of reaction sequence 2.
(4) L-Citrulline => N-(L-Arginino)succinate. Reaction R01954 (argG), as in step 2 of reaction sequence 2.
(5) N-(L-Arginino)succinate => L-Arginine. Reaction R01086 (argH, BBK_3199, BBK_2745), as in step 3 of reaction sequence 2.
(6) L-Arginine => CO2 + Ammonia. Reaction R13308. No gene is listed for this step.

[Further reactions]
- N-Acetyl-L-citrulline => L-Citrulline. N-Acetyl-L-citrulline + H2O <=> Acetate + L-Citrulline (R09107, EC 3.5.1.16). Catalysed by acetylornithine deacetylase: argE.
- L-Glutamate <=> Ammonia. L-Glutamate + NAD+ + H2O <=> 2-Oxoglutarate + Ammonia + NADH + H+ (R00243, EC 1.4.1.3). Catalysed by glutamate dehydrogenase (NAD(P)+): BBK_1997.
- Ammonia <=> Carbamoyl phosphate. ATP + Ammonia + HCO3- <=> ADP + Carbamoyl phosphate + H2O (R00150, EC 2.7.2.2). Catalysed by carbamate kinase: arcC (BBK_3230).
- L-Glutamate <=> Ammonia. L-Glutamate + NADP+ + H2O <=> 2-Oxoglutarate + Ammonia + NADPH + H+ (R00248, EC 1.4.1.3). Catalysed by glutamate dehydrogenase (NAD(P)+): BBK_1997.
- L-Arginine <=> L-Citrulline. L-Arginine + H2O <=> L-Citrulline + Ammonia (R00552, EC 3.5.3.6). Catalysed by arginine deiminase: arcA (BBK_3228).
- L-Glutamine => Ammonia. L-Glutamine + H2O <=> L-Glutamate + Ammonia (R00256, EC 3.5.1.2, 6.3.5.5). Catalysed by glutaminase: glsA (BBK_3863); carbamoyl-phosphate synthase large subunit: carB; carbamoyl-phosphate synthase small subunit: carA.
- Urea <=> Urea-1-carboxylate. ATP + Urea + HCO3- <=> ADP + Orthophosphate + Urea-1-carboxylate (R00774, EC 6.3.4.6). Catalysed by urea/guanidine carboxylase: BBK_5389.
- Urea => Ammonia + HCO3-. Urea + 2 H2O <=> HCO3- + 2 Ammonia (R13420, EC 3.5.1.5). Catalysed by urease subunit alpha: ureC (BBK_2285); urease subunit beta: ureB (BBK_2286); urease subunit gamma: ureA (BBK_2287).
- 2-Oxoglutarate => L-Glutamate. L-Alanine + 2-Oxoglutarate <=> Pyruvate + L-Glutamate (R00258, EC 2.6.1.2). Catalysed by alanine-synthesizing transaminase: BBK_2973.

This pathway is Arginine biosynthesis - Burkholderia pseudomallei NCTC 13179.
KEGG pathway bpk00220
Class: Metabolism > Amino acid metabolism

[Modules complete in this genome]
- Ornithine biosynthesis, glutamate => ornithine (M00028)
- Arginine biosynthesis, ornithine => arginine (M00844)
